A KEGG organism pathway
Organism: Paracoccus zhejiangensis (Prokaryotes > Bacteria > Alphaproteobacteria > Paracoccus) (part 3 of 3)
Projected from a reference pathway through KEGG orthologs, so not all of it need apply to this organism.

## Further reactions
  1-Methylxanthine <=> Xanthine. 1-Methylxanthine + NADH + H+ + Oxygen <=> Xanthine + NAD+ + Formaldehyde + H2O (R07969, EC 1.14.13.178). Catalysed by methylxanthine N1-demethylase: CX676_16200.
  1-Methylxanthine <=> Xanthine. 1-Methylxanthine + NADPH + H+ + Oxygen <=> Xanthine + NADP+ + Formaldehyde + H2O (R07970, EC 1.14.13.178). Catalysed by methylxanthine N1-demethylase: CX676_16200.
  Acrylic acid <=> Acrylamide. Acrylic acid + Ammonia <=> Acrylamide + H2O (R05551, EC 3.5.1.4). Catalysed by amidase: CX676_06620.
  Acrylamide <=> Acrylonitrile. Acrylamide <=> Acrylonitrile + H2O (R05379, EC 4.2.1.84). Catalysed by nitrile hydratase subunit alpha: nthA (CX676_10555); nitrile hydratase subunit beta: nthB (CX676_10550).
  3'-Phosphoadenylyl sulfate <=> Adenylyl sulfate. 3'-Phosphoadenylyl sulfate + H2O <=> Adenylyl sulfate + Orthophosphate (R00508, EC 3.1.3.7). Catalysed by 3'(2'), 5'-bisphosphate nucleotidase: cysQ (CX676_15220).
  O-Succinyl-L-homoserine + Hydrogen sulfide <=> L-Homocysteine + Succinate (R01288, EC 2.5.1.-). Catalysed by O-succinylhomoserine sulfhydrylase: metZ (CX676_00080).
  3-Oxoadipate <=> 3-Oxoadipyl-CoA. Succinyl-CoA + 3-Oxoadipate <=> Succinate + 3-Oxoadipyl-CoA (R02990, EC 2.8.3.6). Catalysed by 3-oxoadipate CoA-transferase, alpha subunit: CX676_00770; 3-oxoadipate CoA-transferase, beta subunit: CX676_00765.
  Anthranilate <=> Anthraniloyl-CoA. ATP + Anthranilate + CoA <=> AMP + Diphosphate + Anthraniloyl-CoA (R00982, EC 6.2.1.32). Catalysed by 2-aminobenzoate-CoA ligase: CX676_10755.
  Anthraniloyl-CoA <=> 2-Amino-5-oxocyclohex-1-enecarbonyl-CoA. Anthraniloyl-CoA + Oxygen + 2 NADH + 2 H+ <=> 2-Amino-5-oxocyclohex-1-enecarbonyl-CoA + H2O + 2 NAD+ (R03998, EC 1.14.13.40). Catalysed by anthraniloyl-CoA monooxygenase: CX676_10720.
  Anthraniloyl-CoA <=> 2-Amino-5-oxocyclohex-1-enecarbonyl-CoA. Anthraniloyl-CoA + Oxygen + 2 NADPH + 2 H+ <=> 2-Amino-5-oxocyclohex-1-enecarbonyl-CoA + H2O + 2 NADP+ (R03999, EC 1.14.13.40). Catalysed by anthraniloyl-CoA monooxygenase: CX676_10720.
  Thiosulfate <=> Sulfite. Thiosulfate + Cyanide ion <=> Sulfite + Thiocyanate (R01931, EC 2.8.1.1). Catalysed by thiosulfate/3-mercaptopyruvate sulfurtransferase: CX676_16830.
  D-Glucose 1-phosphate <=> UDP-glucose. UTP + D-Glucose 1-phosphate <=> Diphosphate + UDP-glucose (R00289, EC 2.7.7.9). Catalysed by UTP--glucose-1-phosphate uridylyltransferase: CX676_15210.
  UDP-glucose <=> UDP-glucuronate. UDP-glucose + H2O + 2 NAD+ <=> UDP-glucuronate + 2 NADH + 2 H+ (R00286, EC 1.1.1.22). Catalysed by UDPglucose 6-dehydrogenase: CX676_19590.
  O-Phospho-L-serine <=> L-Serine. O-Phospho-L-serine + H2O <=> L-Serine + Orthophosphate (R00582, EC 3.1.3.3). Catalysed by phosphoserine phosphatase: serB (CX676_13235).
  (R)-Lactate <=> Pyruvate. (R)-Lactate + NAD+ <=> Pyruvate + NADH + H+ (R00704, EC 1.1.1.28). Catalysed by D-lactate dehydrogenase (quinone): CX676_22285.
  Ethanol <=> Acetaldehyde. Ethanol + NAD+ <=> Acetaldehyde + NADH + H+ (R00754, EC 1.1.1.1). Catalysed by S-(hydroxymethyl)glutathione dehydrogenase / alcohol dehydrogenase: CX676_13670, CX676_16205; alcohol dehydrogenase, propanol-preferring: CX676_20700.
  D-Fructose 1-phosphate <=> Glycerone phosphate. D-Fructose 1-phosphate <=> Glycerone phosphate + D-Glyceraldehyde (R02568, EC 4.1.2.13). Catalysed by fructose-bisphosphate aldolase, class I: CX676_05975.
  alpha-D-Glucose <=> beta-D-Glucose (R01602, EC 5.1.3.3). Catalysed by aldose 1-epimerase: CX676_01065, CX676_14765.
  beta-D-Glucose <=> beta-D-Glucose 6-phosphate. ATP + beta-D-Glucose <=> ADP + beta-D-Glucose 6-phosphate (R01600, EC 2.7.1.2). Catalysed by glucokinase: CX676_13850.
  alpha-D-Glucose <=> alpha-D-Glucose 6-phosphate. ATP + alpha-D-Glucose <=> ADP + alpha-D-Glucose 6-phosphate (R01786, EC 2.7.1.2). Catalysed by glucokinase: CX676_13850.
  D-Glucose 1-phosphate <=> alpha-D-Glucose 6-phosphate (R00959, EC 5.4.2.2). Catalysed by phosphoglucomutase: CX676_17165.
  Butanoyl-CoA <=> Crotonoyl-CoA. Butanoyl-CoA + FAD <=> FADH2 + Crotonoyl-CoA (R01175, EC 1.3.8.1). Catalysed by butyryl-CoA dehydrogenase: CX676_12090.
  myo-Inositol <=> 2,4,6/3,5-Pentahydroxycyclohexanone. myo-Inositol + NAD+ <=> 2,4,6/3,5-Pentahydroxycyclohexanone + NADH + H+ (R01183, EC 1.1.1.18). Catalysed by myo-inositol 2-dehydrogenase / D-chiro-inositol 1-dehydrogenase: CX676_09890.
  2,4,6/3,5-Pentahydroxycyclohexanone <=> 3D-3,5/4-Trihydroxycyclohexane-1,2-dione. 2,4,6/3,5-Pentahydroxycyclohexanone <=> 3D-3,5/4-Trihydroxycyclohexane-1,2-dione + H2O (R02782, EC 4.2.1.44). Catalysed by inosose dehydratase: iolE (CX676_09870), CX676_22095.
  3D-3,5/4-Trihydroxycyclohexane-1,2-dione <=> 5-Deoxy-D-glucuronate. 3D-3,5/4-Trihydroxycyclohexane-1,2-dione + H2O <=> 5-Deoxy-D-glucuronate (R08603, EC 3.7.1.22). Catalysed by 3D-(3,5/4)-trihydroxycyclohexane-1,2-dione acylhydrolase (decyclizing): iolD (CX676_09875).
  5-Deoxy-D-glucuronate <=> 2-Deoxy-5-keto-D-gluconic acid (R08503, EC 5.3.1.30). Catalysed by 5-deoxy-glucuronate isomerase: iolB (CX676_09860).
  2-Deoxy-5-keto-D-gluconic acid <=> 2-Deoxy-5-keto-D-gluconic acid 6-phosphate. 2-Deoxy-5-keto-D-gluconic acid + ATP <=> 2-Deoxy-5-keto-D-gluconic acid 6-phosphate + ADP (R05661, EC 2.7.1.92). Catalysed by 5-dehydro-2-deoxygluconokinase: iolC (CX676_09880).
  Pyridoxamine <=> Pyridoxal. Pyridoxamine + H2O + Oxygen <=> Pyridoxal + Ammonia + Hydrogen peroxide (R01710, EC 1.4.3.5). Catalysed by pyridoxamine 5'-phosphate oxidase: pdxH (CX676_06435).
  Pyridoxine <=> Pyridoxal. Pyridoxine + Oxygen <=> Pyridoxal + Hydrogen peroxide (R01711, EC 1.4.3.5). Catalysed by pyridoxamine 5'-phosphate oxidase: pdxH.
  O-Phospho-L-homoserine <=> L-Threonine. O-Phospho-L-homoserine + H2O <=> L-Threonine + Orthophosphate (R01466, EC 4.2.3.1). Catalysed by threonine synthase: CX676_11185.
  L-Threonine <=> Glycine. L-Threonine <=> Glycine + Acetaldehyde (R00751, EC 4.1.2.48). Catalysed by threonine aldolase: CX676_02990.
  L-Homoserine <=> L-Aspartate 4-semialdehyde. L-Homoserine + NAD+ <=> L-Aspartate 4-semialdehyde + NADH + H+ (R01773, EC 1.1.1.3). Catalysed by homoserine dehydrogenase: CX676_02545.
  L-Homoserine <=> L-Aspartate 4-semialdehyde. L-Homoserine + NADP+ <=> L-Aspartate 4-semialdehyde + NADPH + H+ (R01775, EC 1.1.1.3). Catalysed by homoserine dehydrogenase: CX676_02545.
  L-Homoserine <=> O-Succinyl-L-homoserine. Succinyl-CoA + L-Homoserine <=> CoA + O-Succinyl-L-homoserine (R01777, EC 2.3.1.46). Catalysed by homoserine O-acetyltransferase/O-succinyltransferase: CX676_06985; homoserine O-succinyltransferase/O-acetyltransferase: CX676_04315.
  2,4-Diketo-3-deoxy-L-fuconate <=> (S)-Lactate. 2,4-Diketo-3-deoxy-L-fuconate + H2O <=> (S)-Lactate + Pyruvate (R10691, EC 3.7.1.26). Catalysed by 2,4-didehydro-3-deoxy-L-rhamnonate hydrolase: CX676_00540, CX676_14265.
  D-Mannonate <=> D-Fructuronate. D-Mannonate + NAD+ <=> D-Fructuronate + NADH + H+ (R02454, EC 1.1.1.57). Catalysed by fructuronate reductase: CX676_19850.
  Trimethylamine N-oxide <=> Dimethylamine. Trimethylamine N-oxide <=> Dimethylamine + Formaldehyde (R02512, EC 4.1.2.32). Catalysed by trimethylamine-oxide aldolase: CX676_01775.
  N-Succinyl-LL-2,6-diaminoheptanedioate <=> LL-2,6-Diaminoheptanedioate. N-Succinyl-LL-2,6-diaminoheptanedioate + H2O <=> Succinate + LL-2,6-Diaminoheptanedioate (R02734, EC 3.5.1.18). Catalysed by succinyl-diaminopimelate desuccinylase: CX676_16790, CX676_18110.
  LL-2,6-Diaminoheptanedioate <=> meso-2,6-Diaminoheptanedioate (R02735, EC 5.1.1.7). Catalysed by diaminopimelate epimerase: CX676_10355.
  meso-2,6-Diaminoheptanedioate <=> L-Lysine. meso-2,6-Diaminoheptanedioate <=> L-Lysine + CO2 (R00451, EC 4.1.1.20). Catalysed by diaminopimelate decarboxylase: lysA (CX676_11570).
  Vanillate <=> 3,4-Dihydroxybenzoate. Vanillate + Oxygen + NADH + H+ <=> 3,4-Dihydroxybenzoate + NAD+ + H2O + Formaldehyde (R05274, EC 1.14.13.82). Catalysed by vanillate monooxygenase ferredoxin subunit: CX676_16235.
  2-Carboxy-2,5-dihydro-5-oxofuran-2-acetate <=> 3-Carboxy-cis,cis-muconate (R03307, EC 5.5.1.2). Catalysed by 3-carboxy-cis,cis-muconate cycloisomerase: CX676_17445.
  2-Carboxy-2,5-dihydro-5-oxofuran-2-acetate <=> 2-Oxo-2,3-dihydrofuran-5-acetate. 2-Carboxy-2,5-dihydro-5-oxofuran-2-acetate <=> 2-Oxo-2,3-dihydrofuran-5-acetate + CO2 (R03470, EC 4.1.1.44). Catalysed by 4-carboxymuconolactone decarboxylase: CX676_00365, CX676_06645, pcaC (CX676_15705).
  3-Hydroxy-3-(4-methylpent-3-en-1-yl)glutaryl-CoA <=> 7-Methyl-3-oxo-6-octenoyl-CoA. 3-Hydroxy-3-(4-methylpent-3-en-1-yl)glutaryl-CoA <=> 7-Methyl-3-oxo-6-octenoyl-CoA + Acetate (R08090, EC 4.1.3.4). Catalysed by hydroxymethylglutaryl-CoA lyase: CX676_05560, CX676_15465.
  7-Methyl-3-oxo-6-octenoyl-CoA <=> 5-Methylhex-4-enoyl-CoA + Acetyl-CoA. 7-Methyl-3-oxo-6-octenoyl-CoA + CoA <=> 5-Methylhex-4-enoyl-CoA + Acetyl-CoA (R08091, EC 2.3.1.16). Catalysed by acetyl-CoA acyltransferase: CX676_20655.
  (2E)-5-Methylhexa-2,4-dienoyl-CoA <=> 3-Hydroxy-5-methylhex-4-enoyl-CoA. (2E)-5-Methylhexa-2,4-dienoyl-CoA + H2O <=> 3-Hydroxy-5-methylhex-4-enoyl-CoA (R08093, EC 4.2.1.17). Catalysed by 3-hydroxyacyl-CoA dehydrogenase / enoyl-CoA hydratase / 3-hydroxybutyryl-CoA epimerase: CX676_09725.
  3-Hydroxy-5-methylhex-4-enoyl-CoA <=> 5-Methyl-3-oxo-4-hexenoyl-CoA. 3-Hydroxy-5-methylhex-4-enoyl-CoA + NAD+ <=> 5-Methyl-3-oxo-4-hexenoyl-CoA + NADH + H+ (R08094, EC 1.1.1.35). Catalysed by 3-hydroxyacyl-CoA dehydrogenase / enoyl-CoA hydratase / 3-hydroxybutyryl-CoA epimerase: CX676_09725.
  5-Methyl-3-oxo-4-hexenoyl-CoA <=> 3-Methylcrotonyl-CoA. 5-Methyl-3-oxo-4-hexenoyl-CoA + CoA <=> 3-Methylcrotonyl-CoA + Acetyl-CoA (R08095, EC 2.3.1.16). Catalysed by acetyl-CoA acyltransferase: CX676_20655.
  2-Aminoethylphosphonate <=> Phosphonoacetaldehyde. 2-Aminoethylphosphonate + Pyruvate <=> Phosphonoacetaldehyde + L-Alanine (R04152, EC 2.6.1.37). Catalysed by 2-aminoethylphosphonate-pyruvate transaminase: CX676_16690.
  O-Phospho-L-serine <=> 3-Phosphonooxypyruvate. O-Phospho-L-serine + 2-Oxoglutarate <=> 3-Phosphonooxypyruvate + L-Glutamate (R04173, EC 2.6.1.52). Catalysed by phosphoserine aminotransferase: CX676_15025.
  2,3,4,5-Tetrahydrodipicolinate <=> (2S,4S)-4-Hydroxy-2,3,4,5-tetrahydrodipicolinate. 2,3,4,5-Tetrahydrodipicolinate + NAD+ + H2O <=> (2S,4S)-4-Hydroxy-2,3,4,5-tetrahydrodipicolinate + NADH + H+ (R04198, EC 1.17.1.8). Catalysed by 4-hydroxy-tetrahydrodipicolinate reductase: CX676_13990.
  2,3,4,5-Tetrahydrodipicolinate <=> (2S,4S)-4-Hydroxy-2,3,4,5-tetrahydrodipicolinate. 2,3,4,5-Tetrahydrodipicolinate + NADP+ + H2O <=> (2S,4S)-4-Hydroxy-2,3,4,5-tetrahydrodipicolinate + NADPH + H+ (R04199, EC 1.17.1.8). Catalysed by 4-hydroxy-tetrahydrodipicolinate reductase: CX676_13990.
  3-Chloro-cis,cis-muconate <=> Protoanemonin. 3-Chloro-cis,cis-muconate <=> Protoanemonin + Hydrochloric acid + CO2 (R05390, EC 5.5.1.1). Catalysed by muconate cycloisomerase: CX676_12370.
  2,3,4,5-Tetrahydrodipicolinate <=> N-Succinyl-2-L-amino-6-oxoheptanedioate. Succinyl-CoA + 2,3,4,5-Tetrahydrodipicolinate + H2O <=> CoA + N-Succinyl-2-L-amino-6-oxoheptanedioate (R04365, EC 2.3.1.117). Catalysed by 2,3,4,5-tetrahydropyridine-2,6-dicarboxylate N-succinyltransferase: dapD (CX676_15270).
  N-Succinyl-LL-2,6-diaminoheptanedioate <=> N-Succinyl-2-L-amino-6-oxoheptanedioate. N-Succinyl-LL-2,6-diaminoheptanedioate + 2-Oxoglutarate <=> N-Succinyl-2-L-amino-6-oxoheptanedioate + L-Glutamate (R04475, EC 2.6.1.17). Catalysed by acetylornithine/N-succinyldiaminopimelate aminotransferase: CX676_10560.
  3-Sulfocatechol <=> 2-Hydroxymuconate. 3-Sulfocatechol + Oxygen + H2O <=> 2-Hydroxymuconate + Sulfite (R07795, EC 1.13.11.2). Catalysed by catechol 2,3-dioxygenase: CX676_20320.
  Ethanol <=> Acetaldehyde. Ethanol + 2 Ferricytochrome c <=> 2 Ferrocytochrome c + Acetaldehyde + 2 H+ (R05198, EC 1.1.2.8). Catalysed by alcohol dehydrogenase (cytochrome c): CX676_12985.
  2-Chloroethanol <=> Chloroacetaldehyde. 2-Chloroethanol + 2 Ferricytochrome c <=> Chloroacetaldehyde + 2 Ferrocytochrome c + 2 H+ (R05285, EC 1.1.2.8). Catalysed by alcohol dehydrogenase (cytochrome c): CX676_12985.
  Chloroacetaldehyde <=> Chloroacetic acid. Chloroacetaldehyde + NAD+ + H2O <=> Chloroacetic acid + NADH + H+ (R05286, EC 1.2.1.3). Catalysed by aldehyde dehydrogenase (NAD+): CX676_08440, CX676_11095, CX676_18165.
  Chloroacetic acid <=> Glycolate. Chloroacetic acid + H2O <=> Glycolate + Hydrochloric acid (R05287, EC 3.8.1.2). Catalysed by 2-haloacid dehalogenase: CX676_18940.
  4-Methylmuconolactone <=> 3-Methyl-cis,cis-hexadienedioate (R05300, EC 5.5.1.1). Catalysed by muconate cycloisomerase: CX676_12370.
  trans-3-Chloro-2-propene-1-ol <=> trans-3-Chloroallyl aldehyde. trans-3-Chloro-2-propene-1-ol + NAD+ <=> trans-3-Chloroallyl aldehyde + NADH + H+ (R05233, EC 1.1.1.1). Catalysed by S-(hydroxymethyl)glutathione dehydrogenase / alcohol dehydrogenase: CX676_13670, CX676_16205; alcohol dehydrogenase, propanol-preferring: CX676_20700.
  trans-3-Chloroallyl aldehyde <=> trans-3-Chloroacrylic acid. trans-3-Chloroallyl aldehyde + H2O <=> trans-3-Chloroacrylic acid + 2 H+ (R05237, EC 1.2.1.3). Catalysed by aldehyde dehydrogenase (NAD+): CX676_08440, CX676_11095, CX676_18165.
  cis-3-Chloro-2-propene-1-ol <=> cis-3-Chloroallyl aldehyde. cis-3-Chloro-2-propene-1-ol + NAD+ <=> cis-3-Chloroallyl aldehyde + NADH + H+ (R05234, EC 1.1.1.1). Catalysed by S-(hydroxymethyl)glutathione dehydrogenase / alcohol dehydrogenase: CX676_13670, CX676_16205; alcohol dehydrogenase, propanol-preferring: CX676_20700.
  cis-3-Chloroallyl aldehyde <=> cis-3-Chloroacrylic acid. cis-3-Chloroallyl aldehyde + H2O <=> cis-3-Chloroacrylic acid + 2 H+ (R05238, EC 1.2.1.3). Catalysed by aldehyde dehydrogenase (NAD+): CX676_08440, CX676_11095, CX676_18165.
  2,4-Dichlorophenol <=> 3,5-Dichlorocatechol. 2,4-Dichlorophenol + Oxygen + NADPH + H+ <=> 3,5-Dichlorocatechol + NADP+ + H2O (R03997, EC 1.14.13.20). Catalysed by 2,4-dichlorophenol 6-monooxygenase: CX676_20335.
  3-Vinylcatechol <=> 2-Hydroxy-6-oxoocta-2,4,7-trienoate. 3-Vinylcatechol + Oxygen <=> 2-Hydroxy-6-oxoocta-2,4,7-trienoate (R05404, EC 1.13.11.2). Catalysed by catechol 2,3-dioxygenase: CX676_20320.
  Benzoylacetyl-CoA <=> Benzoyl-CoA. Benzoylacetyl-CoA + CoA <=> Benzoyl-CoA + Acetyl-CoA (R05506, EC 2.3.1.16). Catalysed by acetyl-CoA acyltransferase: CX676_20655.
  Phenylpropanoate <=> cis-3-(Carboxy-ethyl)-3,5-cyclo-hexadiene-1,2-diol. Phenylpropanoate + Oxygen + NADH + H+ <=> cis-3-(Carboxy-ethyl)-3,5-cyclo-hexadiene-1,2-diol + NAD+ (R06782, EC 1.14.12.19). Catalysed by 3-phenylpropionate/trans-cinnamate dioxygenase ferredoxin reductase component: CX676_17840.
  4-Chlorophenol <=> 4-Chlorocatechol. 4-Chlorophenol + Oxygen + NADPH + H+ <=> 4-Chlorocatechol + NADP+ + H2O (R05441, EC 1.14.13.20). Catalysed by 2,4-dichlorophenol 6-monooxygenase: CX676_20335.
  4-Chlorocatechol <=> 3-Chloro-cis,cis-muconate. 4-Chlorocatechol + Oxygen <=> 3-Chloro-cis,cis-muconate (R04258, EC 1.13.11.1). Catalysed by catechol 1,2-dioxygenase: CX676_12440.
  4-Chlorocatechol <=> 5-Chloro-2-hydroxymuconic semialdehyde. 4-Chlorocatechol + Oxygen <=> 5-Chloro-2-hydroxymuconic semialdehyde (R05406, EC 1.13.11.2). Catalysed by catechol 2,3-dioxygenase: CX676_20320.
  Lactoyl-CoA <=> (S)-Lactate. Lactoyl-CoA + Acetate <=> (S)-Lactate + Acetyl-CoA (R05508, EC 2.8.3.1). Catalysed by propionate CoA-transferase: CX676_03420, CX676_13465.
  D-Mannonate <=> 2-Dehydro-3-deoxy-D-gluconate. D-Mannonate <=> 2-Dehydro-3-deoxy-D-gluconate + H2O (R05606, EC 4.2.1.8). Catalysed by mannonate dehydratase: uxuA (CX676_19855).
  Trimethylamine N-oxide <=> Trimethylamine. Trimethylamine + NADPH + H+ + Oxygen <=> Trimethylamine N-oxide + NADP+ + H2O (R05623, EC 1.14.13.148). Catalysed by trimethylamine monooxygenase: CX676_01820.
  4-Hydroxyphenacyl alcohol <=> 4-Hydroxybenzoate. 4-Hydroxyphenacyl alcohol + Oxygen <=> 4-Hydroxybenzoate + Formate (R01305, EC 1.13.11.41). Catalysed by 2,4'-dihydroxyacetophenone dioxygenase: CX676_19555.
  1-Hydroxymethylnaphthalene <=> 1-Naphthaldehyde. 1-Hydroxymethylnaphthalene + NAD+ <=> 1-Naphthaldehyde + NADH + H+ (R06917, EC 1.1.1.1). Catalysed by S-(hydroxymethyl)glutathione dehydrogenase / alcohol dehydrogenase: CX676_13670, CX676_16205; alcohol dehydrogenase, propanol-preferring: CX676_20700.
  (2-Naphthyl)methanol <=> 2-Naphthaldehyde. (2-Naphthyl)methanol + NAD+ <=> 2-Naphthaldehyde + NADH + H+ (R06927, EC 1.1.1.1). Catalysed by S-(hydroxymethyl)glutathione dehydrogenase / alcohol dehydrogenase: CX676_13670, CX676_16205; alcohol dehydrogenase, propanol-preferring: CX676_20700.
  Phenylacetonitrile <=> 2-Phenylacetamide. Phenylacetonitrile + H2O <=> 2-Phenylacetamide (R07854, EC 4.2.1.84). Catalysed by nitrile hydratase subunit alpha: nthA; nitrile hydratase subunit beta: nthB.
  2-Phenylacetamide <=> Phenylacetic acid. 2-Phenylacetamide + H2O <=> Phenylacetic acid + Ammonia (R02540, EC 3.5.1.4). Catalysed by amidase: CX676_06620.
  Bromoxynil <=> 3,5-Dibromo-4-hydroxybenzamide. Bromoxynil + H2O <=> 3,5-Dibromo-4-hydroxybenzamide (R07780, EC 4.2.1.84). Catalysed by nitrile hydratase subunit alpha: nthA; nitrile hydratase subunit beta: nthB.
  Thiobenzamide <=> Thiobenzamide S-oxide. Thiobenzamide + Oxygen + NADPH + H+ <=> Thiobenzamide S-oxide + NADP+ + H2O (R07836, EC 1.14.13.-). Catalysed by monooxygenase: CX676_05870.
  Thiobenzamide S-oxide <=> Thiobenzamide S,S-dioxide. Thiobenzamide S-oxide + NADPH + H+ + Oxygen <=> Thiobenzamide S,S-dioxide + NADP+ + H2O (R07837, EC 1.14.13.-). Catalysed by monooxygenase: CX676_05870.
  Benzonitrile <=> Benzamide. Benzonitrile + H2O <=> Benzamide (R05596, EC 4.2.1.84). Catalysed by nitrile hydratase subunit alpha: nthA; nitrile hydratase subunit beta: nthB.
  Benzamide <=> Benzoate. Benzamide + H2O <=> Benzoate + Ammonia (R05590, EC 3.5.1.4). Catalysed by amidase: CX676_06620.
  2-Fluorobenzoate <=> 2-Fluorocyclohexadiene-cis,cis-1,2-diol-1-carboxylate. 2-Fluorobenzoate + NADH + H+ + Oxygen <=> 2-Fluorocyclohexadiene-cis,cis-1,2-diol-1-carboxylate + NAD+ (R08100, EC 1.14.12.10). Catalysed by benzoate/toluate 1,2-dioxygenase subunit alpha: benA; benzoate/toluate 1,2-dioxygenase subunit beta: benB; benzoate/toluate 1,2-dioxygenase reductase component: CX676_12385.
  2-Fluorobenzoate <=> 6-Fluorocyclohexadiene-cis,cis-1,2-diol-1-carboxylate. 2-Fluorobenzoate + NADH + H+ + Oxygen <=> 6-Fluorocyclohexadiene-cis,cis-1,2-diol-1-carboxylate + NAD+ (R08101, EC 1.14.12.10). Catalysed by benzoate/toluate 1,2-dioxygenase subunit alpha: benA; benzoate/toluate 1,2-dioxygenase subunit beta: benB; benzoate/toluate 1,2-dioxygenase reductase component: CX676_12385.
  3-Fluorocatechol <=> 2-Fluoro-cis,cis-muconate. 3-Fluorocatechol + Oxygen <=> 2-Fluoro-cis,cis-muconate (R08114, EC 1.13.11.1). Catalysed by catechol 1,2-dioxygenase: CX676_12440.
  4-Fluorocatechol <=> 3-Fluoro-cis,cis-muconate. 4-Fluorocatechol + Oxygen <=> 3-Fluoro-cis,cis-muconate (R08115, EC 1.13.11.1). Catalysed by catechol 1,2-dioxygenase: CX676_12440.
  3-Fluoro-cis,cis-muconate <=> 4-Fluoromuconolactone (R08116, EC 5.5.1.1). Catalysed by muconate cycloisomerase: CX676_12370.
  3-Fluorobenzoate <=> 3-Fluorocyclohexadiene-cis,cis-1,2-diol-1-carboxylate. 3-Fluorobenzoate + NADH + Oxygen + H+ <=> 3-Fluorocyclohexadiene-cis,cis-1,2-diol-1-carboxylate + NAD+ (R08108, EC 1.14.12.10). Catalysed by benzoate/toluate 1,2-dioxygenase subunit alpha: benA; benzoate/toluate 1,2-dioxygenase subunit beta: benB; benzoate/toluate 1,2-dioxygenase reductase component: CX676_12385.
  3-Fluorocyclohexadiene-cis,cis-1,2-diol-1-carboxylate <=> 3-Fluorocatechol. 3-Fluorocyclohexadiene-cis,cis-1,2-diol-1-carboxylate + NAD+ <=> 3-Fluorocatechol + NADH + CO2 + H+ (R08111, EC 1.3.1.25). Catalysed by dihydroxycyclohexadiene carboxylate dehydrogenase: benD.
  3-Fluorobenzoate <=> 5-Fluorocyclohexadiene-cis,cis-1,2-diol-1-carboxylate. 3-Fluorobenzoate + NADH + H+ + Oxygen <=> 5-Fluorocyclohexadiene-cis,cis-1,2-diol-1-carboxylate + NAD+ (R08109, EC 1.14.12.10). Catalysed by benzoate/toluate 1,2-dioxygenase subunit alpha: benA; benzoate/toluate 1,2-dioxygenase subunit beta: benB; benzoate/toluate 1,2-dioxygenase reductase component: CX676_12385.
  5-Fluorocyclohexadiene-cis,cis-1,2-diol-1-carboxylate <=> 4-Fluorocatechol. 5-Fluorocyclohexadiene-cis,cis-1,2-diol-1-carboxylate + NAD+ <=> 4-Fluorocatechol + NADH + CO2 + H+ (R08112, EC 1.3.1.25). Catalysed by dihydroxycyclohexadiene carboxylate dehydrogenase: benD.
  4-Fluorobenzoate <=> 4-Fluorocyclohexadiene-cis,cis-1,2-diol-1-carboxylate. 4-Fluorobenzoate + NADH + H+ + Oxygen <=> 4-Fluorocyclohexadiene-cis,cis-1,2-diol-1-carboxylate + NAD+ (R08110, EC 1.14.12.10). Catalysed by benzoate/toluate 1,2-dioxygenase subunit alpha: benA; benzoate/toluate 1,2-dioxygenase subunit beta: benB; benzoate/toluate 1,2-dioxygenase reductase component: CX676_12385.
  4-Fluorocyclohexadiene-cis,cis-1,2-diol-1-carboxylate <=> 4-Fluorocatechol. 4-Fluorocyclohexadiene-cis,cis-1,2-diol-1-carboxylate + NAD+ <=> 4-Fluorocatechol + NADH + CO2 + H+ (R08113, EC 1.3.1.25). Catalysed by dihydroxycyclohexadiene carboxylate dehydrogenase: benD.
  L-Fucose <=> L-Fucono-1,5-lactone. L-Fucose + NAD+ <=> L-Fucono-1,5-lactone + NADH + H+ (R08926, EC 1.1.1.122). Catalysed by D-threo-aldose 1-dehydrogenase: CX676_00475.
  L-Fucono-1,5-lactone <=> L-Fuconate. L-Fucono-1,5-lactone + H2O <=> L-Fuconate (R10689, EC 3.1.1.120). Catalysed by L-fucono-1,5-lactonase: CX676_17920.
  2-Dehydro-3-deoxy-L-fuconate <=> 2,4-Diketo-3-deoxy-L-fuconate. 2-Dehydro-3-deoxy-L-fuconate + NAD+ <=> 2,4-Diketo-3-deoxy-L-fuconate + NADH + H+ (R10690, EC 1.1.1.434). Catalysed by 2-dehydro-3-deoxy-L-fuconate 4-dehydrogenase: CX676_00535, CX676_14270.
  Tetrachlorocatechol <=> Tetrachloro-cis,cis-muconate. Tetrachlorocatechol + Oxygen <=> Tetrachloro-cis,cis-muconate (R09134, EC 1.13.11.1). Catalysed by catechol 1,2-dioxygenase: CX676_12440.
  D-erythro-3-Hydroxyaspartate <=> Glyoxylate + Glycine. D-erythro-3-Hydroxyaspartate <=> Glycine + Glyoxylate (R09718, EC 4.1.3.41). Catalysed by 3-hydroxy-D-aspartate aldolase: CX676_03985.
  (R)-Lactate <=> Methylglyoxal. (R)-Lactate <=> Methylglyoxal + H2O (R09796, EC 4.2.1.130). Catalysed by D-lactate dehydratase / protein deglycase: CX676_03515.
  1D-chiro-Inositol <=> 1-Keto-D-chiro-inositol. 1D-chiro-Inositol + NAD+ <=> 1-Keto-D-chiro-inositol + NADH + H+ (R09951, EC 1.1.1.369). Catalysed by myo-inositol 2-dehydrogenase / D-chiro-inositol 1-dehydrogenase: CX676_09890.
  1-Keto-D-chiro-inositol <=> 2,4,6/3,5-Pentahydroxycyclohexanone (R09952, EC 5.3.99.11). Catalysed by 2-keto-myo-inositol isomerase: CX676_09885.
  beta-L-Fucopyranose <=> L-Fucono-1,5-lactone. beta-L-Fucopyranose + NADP+ <=> L-Fucono-1,5-lactone + NADPH + H+ (R13105, EC 1.1.1.435). Catalysed by L-fucose dehydrogenase: CX676_17890.
  D-erythro-3-Hydroxyaspartate <=> Iminoaspartate. D-erythro-3-Hydroxyaspartate <=> Iminoaspartate + H2O (R13464, EC 4.2.1.184). Catalysed by (3S)-3-hydroxy-D-aspartate dehydratase: CX676_03980.
  3,24-Dioxocholest-4-en-26-oyl-CoA <=> 3-Oxochol-4-en-24-oyl-CoA. 3,24-Dioxocholest-4-en-26-oyl-CoA + CoA <=> 3-Oxochol-4-en-24-oyl-CoA + Propanoyl-CoA (R13467, EC 2.3.1.16). Catalysed by acetyl-CoA acyltransferase: CX676_20655.
  3,22-Dioxochol-4-en-24-oyl-CoA <=> 3-Oxopregnene-20-carboxyl-CoA. 3,22-Dioxochol-4-en-24-oyl-CoA + CoA <=> 3-Oxopregnene-20-carboxyl-CoA + Acetyl-CoA (R13471, EC 2.3.1.16). Catalysed by acetyl-CoA acyltransferase: CX676_20655.
  3-[(3aS,4S,5R,7aS)-5-Hydroxy-7a-methyl-1-oxooctahydro-1H-inden-4-yl]-3-oxopropanoyl-CoA <=> (3aS,4S,5R,7aS)-5-Hydroxy-7a-methyl-1-oxooctahydro-1H-indene-4-carboxyl-CoA + Acetyl-CoA. 3-[(3aS,4S,5R,7aS)-5-Hydroxy-7a-methyl-1-oxooctahydro-1H-inden-4-yl]-3-oxopropanoyl-CoA + CoA <=> (3aS,4S,5R,7aS)-5-Hydroxy-7a-methyl-1-oxooctahydro-1H-indene-4-carboxyl-CoA + Acetyl-CoA (R13479, EC 2.3.1.16). Catalysed by acetyl-CoA acyltransferase: CX676_20655.
  9-Carboxy-6-methyl-3,7-dioxononanoyl-CoA <=> 7-Carboxy-4-methyl-5-oxoheptanoyl-CoA. 9-Carboxy-6-methyl-3,7-dioxononanoyl-CoA + CoA <=> 7-Carboxy-4-methyl-5-oxoheptanoyl-CoA + Acetyl-CoA (R13483, EC 2.3.1.16). Catalysed by acetyl-CoA acyltransferase: CX676_20655.

## Other genes on the map
  CX676_05620: CoA transferase [K01796; EC 5.1.99.4]
  CX676_05240: 5-dehydro-4-deoxy-D-glucuronate isomerase [K01815; EC 5.3.1.17]
  CX676_05380: 2Fe-2S ferredoxin [K04755]
  CX676_05265: cupin [K26933; EC 4.2.99.25]
  CX676_12425: 3-keto-5-aminohexanoate cleavage protein [K27848; EC 2.3.1.318]
  CX676_15690: 3-keto-5-aminohexanoate cleavage protein [K27848; EC 2.3.1.318]
  CX676_03990: ornithine cyclodeaminase [K28178; EC 1.4.1.29]

The pathway described above: Microbial metabolism in diverse environments - Paracoccus zhejiangensis
KEGG pathway pzh01120

## Modules complete in this genome
  Pentose phosphate pathway (Pentose phosphate cycle) (M00004)
  Pentose phosphate pathway, oxidative phase, glucose-6P => ribulose-5P (M00006)
  Pentose phosphate pathway, non-oxidative phase, fructose-6P => ribose-5P (M00007)
  Entner-Doudoroff pathway, glucose-6P => glyceraldehyde-3P + pyruvate (M00008)
  Ethylmalonyl pathway (M00373)
  Assimilatory nitrate reduction, nitrate => ammonia (M00531)
  Benzoate degradation, benzoate => catechol / methylbenzoate => methylcatechol (M00551)
  Phosphate acetyltransferase-acetate kinase pathway, acetyl-CoA => acetate (M00579)
  CAM (Crassulacean acid metabolism), dark (M00168)
  CAM (Crassulacean acid metabolism), light (M00169)
  Ectoine degradation, ectoine => aspartate (M00919)
